SRR9222322.asm1 (Gibbons-Lab/2021_microbiome_course_data): Transport, ABC system
Organism: an organism or community that the file does not name
6 reactions and 12 genes.
The model file names no subsystems; reactions are grouped by the subsystem or pathway that their identifiers have in BiGG, VMH, KEGG or MetaCyc, so a group may be only a fragment of its pathway.

reaction | equation | compartment | EC | gene rule | PMID
GABA transport via ABC system  periplasm | 4-Aminobutanoate [periplasm] + ATP [cytosol] + H2O [cytosol] => 4-Aminobutanoate [cytosol] + ADP [cytosol] + H+ [cytosol] + Phosphate [cytosol] | several | - | k141_100_128 and k141_71_59 | -
L Alaninylglutamate  LalaLglu  transport via ABC system  periplasm | L-alanine-L-glutamate [periplasm] + ATP [cytosol] + H2O [cytosol] => L-alanine-L-glutamate [cytosol] + ADP [cytosol] + H+ [cytosol] + Phosphate [cytosol] | several | - | (k141_125_21 and k141_52_35 and k141_52_36 and k141_52_37) or (k141_125_21 and k141_48_71 and k141_52_35 and k141_52_36 and k141_52_37) | -
Beta alanyl L alanine transport via ABC system  periplasm | ATP [cytosol] + Beta Alaninamide [periplasm] + H2O [cytosol] => ADP [cytosol] + Beta Alaninamide [cytosol] + H+ [cytosol] + Phosphate [cytosol] | several | - | (k141_125_21 and k141_52_35 and k141_52_36 and k141_52_37) or (k141_125_21 and k141_48_71 and k141_52_35 and k141_52_36 and k141_52_37) | -
Carnosine transport via ABC system  periplasm | ATP [cytosol] + L-Carnosine [periplasm] + H2O [cytosol] => ADP [cytosol] + L-Carnosine [cytosol] + H+ [cytosol] + Phosphate [cytosol] | several | - | (k141_125_21 and k141_52_35 and k141_52_36 and k141_52_37) or (k141_125_21 and k141_48_71 and k141_52_35 and k141_52_36 and k141_52_37) | -
Phenylacetaldehyde transport via ABC system  periplasm | ATP [cytosol] + H2O [cytosol] + Phenylacetaldehyde [periplasm] => ADP [cytosol] + H+ [cytosol] + Phenylacetaldehyde [cytosol] + Phosphate [cytosol] | several | - | k141_66_1 | -
Urea transport via ABC system (periplasm) | ATP [cytosol] + H2O [cytosol] + Urea [periplasm] => ADP [cytosol] + H+ [cytosol] + Phosphate [cytosol] + Urea [cytosol] | several | - | (k141_125_29 and k141_125_30) or (k141_125_26 and k141_125_27 and k141_125_29 and k141_125_30) | -

Genes: k141_100_128, k141_71_59, k141_125_21, k141_52_35, k141_52_36, k141_52_37, k141_48_71, k141_66_1, k141_125_29, k141_125_30, k141_125_26, k141_125_27